Lactobacillus crispatus strain OAB24-B (Tjmoutinho/Lactobacillus): Streptomycin biosynthesis
Organism: Lactobacillus crispatus
5 reactions and 7 genes.
The model file names no subsystems; reactions are grouped by the subsystem or pathway that their identifiers have in BiGG, VMH, KEGG or MetaCyc, so a group may be only a fragment of its pathway.

1. dTTP:alpha-D-glucose-1-phosphate thymidylyltransferase (rxn01675_c), EC 2.7.7.24
   Glucose-1-phosphate + TTP <=> PPi + dTDPglucose  (cytosol)
   Genes: 47770__SBML_DOT+SBML_DOT__peg_._915 or 47770__SBML_DOT+SBML_DOT__peg_._916

2. dTDPglucose 4,6-hydro-lyase (rxn01997_c), EC 4.2.1.46
   dTDPglucose => H2O + dTDP-4-oxo-6-deoxy-D-glucose  (cytosol)
   Genes: 47770__SBML_DOT+SBML_DOT__peg_._1005

3. dTDP-4-dehydro-6-deoxy-D-glucose 3,5-epimerase (rxn02000_c), EC 5.1.3.13
   dTDP-4-oxo-6-deoxy-D-glucose <=> dTDP-4-oxo-L-rhamnose  (cytosol)
   Genes: 47770__SBML_DOT+SBML_DOT__peg_._917

4. dTDP-6-deoxy-L-mannose:NADP+ 4-oxidoreductase (rxn02003_c), EC 1.1.1.133
   NADP + dTDP-rhamnose <=> NADPH + H+ + dTDP-4-oxo-L-rhamnose  (cytosol)
   Genes: 47770__SBML_DOT+SBML_DOT__peg_._918 or 47770__SBML_DOT+SBML_DOT__peg_._918

5. ATP:streptomycin 6-phosphotransferase (rxn01593_c), EC 2.7.1.72
   ATP + Streptomycin <=> ADP + Streptomycin 6-phosphate  (cytosol)
   Genes: 47770__SBML_DOT+SBML_DOT__peg_._1299 or 47770__SBML_DOT+SBML_DOT__peg_._1300